147645.106 (emmamglass/ProbioticsAndWomensHealth): Inositol phosphate metabolism
Organism: Paracoccus yeei
11 reactions and 17 genes.
The model file names no subsystems; reactions are grouped by the subsystem or pathway that their identifiers have in BiGG, VMH, KEGG or MetaCyc, so a group may be only a fragment of its pathway.
Identifiers like mno:Mnod_1936 are KEGG genes, often of other species, which seem to stand in for this genome's matching genes.

1. Myo-Inositol-Hexaphosphate 3-Phosphohydrolase, EC 3.1.3.62, 3.1.3.8
   Phytate + H2O <-> Inositol 1,2,4,5,6-pentakisphosphate + Phosphate  (cytosol)
   Genes: mno:Mnod_1936

2. 5-Deoxy-Glucuranate Isomerase, EC 5.3.1.-
   5-Deoxy glucuronic acid <-> DKH  (cytosol)
   Genes: pye:A6J80_02335

3. D-Chiro-Inositol:Nad+ Oxidoreductase, EC 1.1.1.18, 1.1.1.369
   (+)-chiro-inositol + NAD <-> (2R,3R,4S,5S,6R)-2,3,4,5,6-pentahydroxycyclohexanone + NADH + H+  (cytosol)
   Genes: pfla:Pflav_072520 or plat:C6W10_25785 or pye:A6J80_02365

4. 2,4,6/3,5-pentahydroxycyclohexanone 2-isomerase, EC 5.3.99.-, 5.3.99.11
   (2R,3R,4S,5S,6R)-2,3,4,5,6-pentahydroxycyclohexanone <-> 2-Inosose  (cytosol)
   Genes: pye:A6J80_02360

5. 2,4,6/3,5-Pentahydroxycyclohexanone hydro-lyase, EC 4.2.1.44
   2-Inosose -> DKDI + H2O  (cytosol)
   Genes: pye:A6J80_02340 or gtn:GTNG_1809

6. Scyllo-Inositol:Nad+ Oxidoreductase, EC 1.1.1.-, 1.1.1.370
   scyllo-Inositol + NAD <-> NADH + H+ + 2-Inosose  (cytosol)
   Genes: tra:Trad_1233

7. scyllo-inositol:NADP+ oxidoreductase, EC 1.1.1.-, 1.1.1.371
   NADP + scyllo-Inositol <-> NADPH + H+ + 2-Inosose  (cytosol)
   Genes: cai:Caci_1107

8. 1D-myo-Inositol 1-phosphate phosphohydrolase, EC 3.1.3.25
   Inositol 1-phosphate + H2O -> Phosphate + L-Inositol  (cytosol)
   Genes: pmut:DPM13_04725 or pye:A6J80_10335 or rde:RD1_2006 or gqu:AWC35_18070 or hne:HNE_1365

9. 1D-myo-Inositol 4-phosphate phosphohydrolase, EC 3.1.3.25
   Inositol 4-phosphate + H2O -> Phosphate + L-Inositol  (cytosol)
   Genes: pmut:DPM13_04725 or pye:A6J80_10335 or rde:RD1_2006 or gqu:AWC35_18070 or hne:HNE_1365

10. 3D-(3,5/4)-Trihydroxycyclohexane-1,2-Dione Acylhydrolase (Decyclizing), EC 3.7.1.-, 3.7.1.22
   H+ + 5-Deoxy glucuronic acid -> H2O + DKDI  (cytosol)
   Genes: pye:A6J80_02345

11. ATP:5-dehydro-2-deoxy-D-gluconate 6-phosphotransferase, EC 2.7.1.92
   5-Dehydro-2-deoxy-D-gluconate + ATP <-> DKHP + ADP + H+  (cytosol)
   Genes: pye:A6J80_02350